Alanine and Aspartate Metabolism in an organism or community that the file does not name
Subsystem of lane122s000541_shovill (franciscozorrilla/soil_auxo), a genome-scale metabolic model of an organism or community that the file does not name. It holds 8 reactions and 15 genes.
The model file names no subsystems; reactions are grouped by the subsystem or pathway that their identifiers have in BiGG, VMH, KEGG or MetaCyc, so a group may be only a fragment of its pathway.

1. Alanine racemase (ALAR), EC 5.1.1.1
   L-Alanine <-> D-Alanine  (cytosol)
   Genes: contig00004_241 or contig00017_5

2. L-alanine transaminase (ALATA_L), EC 2.6.1.2
   2-Oxoglutarate + L-Alanine <-> L-Glutamate + Pyruvate  (cytosol)
   Genes: contig00002_22 or contig00002_485 or contig00004_160 or contig00010_7

3. Aspartate transaminase (ASPTA), EC 2.6.1.1
   2-Oxoglutarate + L-Aspartate <-> L-Glutamate + Oxaloacetate  (cytosol)
   Genes: contig00002_22 or contig00003_220 or contig00003_447

4. Aspartate racemase (ASPR), EC 5.1.1.13
   D-Aspartate <-> L-Aspartate  (cytosol)
   Genes: contig00006_199

5. Asparagine synthase (glutamine-hydrolysing) (ASNS1), EC 6.3.5.4
   L-Aspartate + ATP + L-Glutamine + H2O -> AMP + L-Asparagine + L-Glutamate + H+ + Diphosphate  (cytosol)
   Genes: contig00003_55 or contig00003_622 or contig00006_175

6. Asparagine synthetase (ASNS2), EC 6.3.1.1, 6.3.5.4
   L-Aspartate + ATP + Ammonium -> AMP + L-Asparagine + H+ + Diphosphate  (cytosol)
   Genes: contig00003_3

7. L-aspartate oxidase (ASPO1), EC 1.4.3.16, 1.4.3.2
   L-Aspartate + H2O + O2 -> Hydrogen peroxide + Ammonium + Oxaloacetate  (cytosol)
   Genes: contig00001_718

8. L-aspartase (ASPT), EC 4.3.1.1
   L-Aspartate -> Fumarate + Ammonium  (cytosol)
   Genes: contig00003_9